Sulfur metabolism in Saccharomyces cerevisiae S288C
Subsystem of Model Exported from COBRA Toolbox (hongzhonglu/yeast_GEM_multi_omics_analysis), a genome-scale metabolic model of Saccharomyces cerevisiae S288C. It holds 14 reactions and 12 genes.

reaction | equation | compartment | EC | gene rule | PMID
thiosulfate:cyanide sulfurtranserase | hydrogen cyanide + thiosulfate ⇌ 2 H+ + sulphite + thiocyanate | cytoplasm | - | TUM1 or RDL1 or RDL2 | -
hypotaurine:NAD+ oxidoreductase | H2O + NAD + hypotaurine → H+ + NADH + taurine | cytoplasm | - | - | -
taurine dioxygenase | 2-oxoglutarate + oxygen + taurine → aminoacetaldehyde + carbon dioxide + H+ + succinate + sulphite | cytoplasm | - | JLP1 | -
alkanesulfonate dioxygenase | 2-oxoglutarate + oxygen + alkanesulfonate ⇌ aminoacetaldehyde + carbon dioxide + succinate + sulphite | cytoplasm | - | JLP1 | -
sulfite reductase (NADPH2) | 4 H+ + 3 NADPH + sulphite → 3 H2O + hydrogen sulfide + 3 NADP(+) | cytoplasm | - | MET10 and MET5 | -
Hydrogen sulfide oxidation | hydrogen sulfide + 2 oxygen → H+ + sulphate | cytoplasm | - | - | -
sulfate adenylyltransferase (ADP) | ADP + H+ + sulphate → 5'-adenylyl sulfate + phosphate | cytoplasm | - | APA1 | -
adenylyl-sulfate kinase | 5'-adenylyl sulfate + ATP → 3'-phospho-5'-adenylyl sulfate + ADP + H+ | cytoplasm | - | MET14 | -
phosphoadenylyl-sulfate reductase (thioredoxin) | 3'-phospho-5'-adenylyl sulfate + TRX1 → adenosine 3',5'-bismonophosphate + H+ + sulphite + TRX1 disulphide | cytoplasm | - | (TRX2 and MET16) or (TRX1 and MET16) | -
3',5'-bisphosphate nucleotidase | adenosine 3',5'-bismonophosphate + H2O → AMP + phosphate | cytoplasm | - | MET22 | -
3-mercaptopyruvate sulfurtransferase | TRX1 + 3-mercaptopyruvate ⇌ hydrogen sulfide + pyruvate + TRX1 disulphide | cytoplasm | - | TUM1 | -
trithionate thiosulfohydrolase | H2O + trithionate ⇌ sulphate + thiosulfate | cytoplasm | - | - | -
FMNH2-dependent alkanesulfonate monooxygenase | FMNH2 + oxygen + 2-hydroxyethane-1-sulfonate → FMN + glycolaldehyde + 2 H+ + H2O + sulphite | cytoplasm | - | - | -
L-cysteine:2-oxoglutarate aminotransferase | 2-oxoglutarate + L-cysteine ⇌ L-glutamate + 3-mercaptopyruvate | cytoplasm | - | - | -

Genes: MET22, MET14, TRX2, MET16, TRX1, APA1, MET10, MET5, JLP1, TUM1, RDL1, RDL2